Cardiolipin Biosynthesis CL(14:0/a-15:0/19:0/a-25:0) (SMP0299658)

Organism: Mus musculus
Category: Metabolite Pathway / Metabolic

Description
Cardiolipin (CL) is an important component of the inner mitochondrial membrane where it constitutes about 20% of the total lipid composition. It is essential for the optimal function of numerous enzymes that are involved in mitochondrial energy metabolism (Wikipedia). Cardiolipin biosynthesis occurs mainly in the mitochondria, but there also exists an alternative synthesis route for CDP-diacylglycerol that takes place in the endoplasmic reticulum. This second route may supplement this pathway. All membrane-localized enzymes are coloured dark green in the image. First, dihydroxyacetone phosphate (or glycerone phosphate) from glycolysis is used by the cytosolic enzyme glycerol-3-phosphate dehydrogenase [NAD(+)] to synthesize sn-glycerol 3-phosphate. Second, the mitochondrial outer membrane enzyme glycerol-3-phosphate acyltransferase esterifies an acyl-group to the sn-1 position of sn-glycerol 3-phosphate to form 1-acyl-sn-glycerol 3-phosphate (lysophosphatidic acid or LPA). Third, the enzyme 1-acyl-sn-glycerol-3-phosphate acyltransferase converts LPA into phosphatidic acid (PA or 1,2-diacyl-sn-glycerol 3-phosphate) by esterifying an acyl-group to the sn-2 position of the glycerol backbone. PA is then transferred to the inner mitochondrial membrane to continue cardiolipin synthesis. Fourth, magnesium-dependent phosphatidate cytidylyltransferase catalyzes the conversion of PA into CDP-diacylglycerol. Fifth, CDP-diacylglycerol--glycerol-3-phosphate 3-phosphatidyltransferase synthesizes phosphatidylglycerophosphate (PGP). Sixth, phosphatidylglycerophosphatase and protein-tyrosine phosphatase dephosphorylates PGP to form phosphatidylglycerol (PG). Last, cardiolipin synthase catalyzes the synthesis of cardiolipin by transferring a phosphatidyl group from a second CDP-diacylglycerol to PG. It requires a divalent metal cation cofactor.

References
PMID 3027100, PMID 3755721, PMID 3015943, PMID 1721057, PMID 16682971, PMID 16141072